Pathway: Arginine biosynthesis - Wolbachia endosymbiont of Drosophila pseudotakahashii
KEGG pathway wev00220
Organism: Wolbachia endosymbiont of Drosophila pseudotakahashii (Prokaryotes > Bacteria > Alphaproteobacteria > Wolbachia)
Genes are placed on KEGG's reference pathway by orthology. The organism may not use every step.
Class: Metabolism > Amino acid metabolism

## Reactions
N-Acetyl-L-glutamate => N-Acetyl-L-glutamate 5-phosphate. ATP + N-Acetyl-L-glutamate <=> ADP + N-Acetyl-L-glutamate 5-phosphate (R02649, EC 2.7.2.8). Catalysed by acetylglutamate kinase: argB (ONI09_05290).
N-Acetyl-L-glutamate 5-semialdehyde => N-Acetylornithine. N-Acetylornithine + 2-Oxoglutarate <=> N-Acetyl-L-glutamate 5-semialdehyde + L-Glutamate (R02283, EC 2.6.1.11). Catalysed by acetylornithine/N-succinyldiaminopimelate aminotransferase: ONI09_05215, ONI09_06595.
Ammonia => L-Glutamine. ATP + L-Glutamate + Ammonia <=> ADP + Orthophosphate + L-Glutamine (R00253, EC 6.3.1.2). Catalysed by glutamine synthetase: ONI09_06795.
L-Glutamine => Carbamoyl phosphate. 2 ATP + L-Glutamine + HCO3- + H2O <=> 2 ADP + Orthophosphate + L-Glutamate + Carbamoyl phosphate (R00575, EC 6.3.5.5). Catalysed by carbamoyl-phosphate synthase large subunit: carB (ONI09_06645); carbamoyl-phosphate synthase small subunit: carA (ONI09_02835).
L-Glutamate <=> Ammonia. L-Glutamate + NAD+ + H2O <=> 2-Oxoglutarate + Ammonia + NADH + H+ (R00243, EC 1.4.1.2). Catalysed by glutamate dehydrogenase: ONI09_05405.
L-Glutamine => Ammonia. L-Glutamine + H2O <=> L-Glutamate + Ammonia (R00256, EC 3.5.1.2, 6.3.5.5). Catalysed by carbamoyl-phosphate synthase large subunit: carB; carbamoyl-phosphate synthase small subunit: carA; phosphoribosylformylglycinamidine synthase subunit PurQ / glutaminase: ONI09_01080.
2-Oxoglutarate => L-Glutamate. L-Aspartate + 2-Oxoglutarate <=> Oxaloacetate + L-Glutamate (R00355, EC 2.6.1.1). Catalysed by aspartate aminotransferase: ONI09_01130.
